1806053.29 (emmamglass/PATHGENN): Carotenoid biosynthesis
Organism: Corynebacterium diphtheriae bv. mitis
3 reactions and 1 gene.
The model file names no subsystems; reactions are grouped by the subsystem or pathway that their identifiers have in BiGG, VMH, KEGG or MetaCyc, so a group may be only a fragment of its pathway.
Identifiers like cee:CENDO_09930 are KEGG genes, often of other species, which seem to stand in for this genome's matching genes.

- 2 Geranylgeranyl diphosphate → PPi + H+ + Prephytoene diphosphate in the cytosol. Prephytoene-Diphosphate Synthase (EC 2.5.1.32, 2.5.1.99), encoded by cee:CENDO_09930.
- Prephytoene diphosphate ⇌ 15-cis-Phytoene + PPi + H+ in the cytosol. Prephytoene-Diphosphate Synthase (EC 2.5.1.32), encoded by cee:CENDO_09930.
- Prephytoene diphosphate ⇌ Phytoene + PPi + H+ in the cytosol. PSase (EC 2.5.1.32), encoded by cee:CENDO_09930.